Pathway: Metabolic pathways - Nocardioides daphniae (part 4 of 5)
KEGG pathway ndp01100
Organism: Nocardioides daphniae (Prokaryotes > Bacteria > Actinomycetota > Nocardioides)
Derived from the reference map by orthology, which does not show that the pathway is active here.

[Further reactions]
  Indoleglycerol phosphate <=> L-Tryptophan. L-Serine + Indoleglycerol phosphate <=> L-Tryptophan + D-Glyceraldehyde 3-phosphate + H2O (R02722, EC 4.2.1.20). Catalysed by tryptophan synthase alpha chain: E2C04_07125; tryptophan synthase beta chain: trpB; tryptophan synthase beta chain: E2C04_12240.
  (2R)-3-Sulfolactate <=> 3-Sulfopyruvate. (2R)-3-Sulfolactate + NAD+ <=> 3-Sulfopyruvate + NADH + H+ (R07136, EC 1.1.1.37). Catalysed by malate dehydrogenase: E2C04_13445.
  Homogentisate <=> 4-Maleylacetoacetate. Homogentisate + Oxygen <=> 4-Maleylacetoacetate (R02519, EC 1.13.11.5). Catalysed by homogentisate 1,2-dioxygenase: E2C04_04880.
  4-Fumarylacetoacetate <=> Acetoacetate + Fumarate. Acetoacetate + Fumarate <=> 4-Fumarylacetoacetate + H2O (R01364, EC 3.7.1.2). Catalysed by fumarylacetoacetase: fahA (E2C04_04870).
  L-Aspartate <=> Iminoaspartate. L-Aspartate + Oxygen <=> Iminoaspartate + Hydrogen peroxide (R00481, EC 1.4.3.16). Catalysed by L-aspartate oxidase: E2C04_15770.
  Propanoyl-CoA <=> Propenoyl-CoA. Propanoyl-CoA + Oxygen <=> Propenoyl-CoA + Hydrogen peroxide (R12356, EC 1.3.3.6). Catalysed by acyl-CoA oxidase: E2C04_15875.
  O-Phospho-L-homoserine <=> L-Threonine. O-Phospho-L-homoserine + H2O <=> L-Threonine + Orthophosphate (R01466, EC 4.2.3.1). Catalysed by threonine synthase: E2C04_11980.
  2-Oxocyclohexane-1-carbonyl-CoA <=> Pimeloyl-CoA. 2-Oxocyclohexane-1-carbonyl-CoA + H2O <=> Pimeloyl-CoA (R05592, EC 3.1.2.-). Catalysed by 2-ketocyclohexanecarboxyl-CoA hydrolase: E2C04_03140.
  L-Serine <=> Pyruvate. L-Serine <=> Pyruvate + Ammonia (R00220, EC 4.3.1.19). Catalysed by threonine dehydratase: E2C04_04090, ilvA.
  3-Aminopropanal <=> beta-Alanine. 3-Aminopropanal + NAD+ + H2O <=> beta-Alanine + NADH + H+ (R00904, EC 1.2.1.3). Catalysed by aldehyde dehydrogenase (NAD+): E2C04_13190.
  GDP-mannose <=> GDP-4-dehydro-6-deoxy-D-mannose. GDP-mannose <=> GDP-4-dehydro-6-deoxy-D-mannose + H2O (R00888, EC 4.2.1.47). Catalysed by GDPmannose 4,6-dehydratase: E2C04_02860, gmd (E2C04_02865).
  1D-myo-Inositol 3-phosphate <=> myo-Inositol. 1D-myo-Inositol 3-phosphate + H2O <=> myo-Inositol + Orthophosphate (R01187, EC 3.1.3.25). Catalysed by myo-inositol-1(or 4)-monophosphatase: E2C04_08335.
  N4-Acetylaminobutanal <=> 4-Acetamidobutanoate. N4-Acetylaminobutanal + NAD+ + H2O <=> 4-Acetamidobutanoate + NADH + H+ (R05050, EC 1.2.1.3). Catalysed by aldehyde dehydrogenase (NAD+): E2C04_13190.
  L-Glutamyl 5-phosphate <=> L-Glutamate 5-semialdehyde. L-Glutamate 5-semialdehyde + Orthophosphate + NADP+ <=> L-Glutamyl 5-phosphate + NADPH + H+ (R03313, EC 1.2.1.41). Catalysed by glutamate-5-semialdehyde dehydrogenase: E2C04_11725.
  3'-Phosphoadenylyl sulfate <=> Sulfite. Thioredoxin + 3'-Phosphoadenylyl sulfate <=> Thioredoxin disulfide + Sulfite + Adenosine 3',5'-bisphosphate (R02021, EC 1.8.4.8). Catalysed by phosphoadenosine phosphosulfate reductase: E2C04_10210.
  Dihydrolipoylprotein <=> Lipoylprotein. Dihydrolipoylprotein + NAD+ <=> Lipoylprotein + NADH + H+ (R03815, EC 1.8.1.4). Catalysed by dihydrolipoyl dehydrogenase: lpdA.
  alpha-D-Galactose <=> alpha-D-Galactose 1-phosphate. ATP + alpha-D-Galactose <=> ADP + alpha-D-Galactose 1-phosphate (R01092, EC 2.7.1.6). Catalysed by galactokinase: E2C04_08915.
  2-Oxo-2,3-dihydrofuran-5-acetate <=> 3-Oxoadipate. 2-Oxo-2,3-dihydrofuran-5-acetate + H2O <=> 3-Oxoadipate (R02991, EC 3.1.1.24). Catalysed by 3-oxoadipate enol-lactonase: E2C04_00830.
  1-Acyl-sn-glycerol 3-phosphate <=> Phosphatidate. Phosphatidate + CoA <=> 1-Acyl-sn-glycerol 3-phosphate + Acyl-CoA (R02241, EC 2.3.1.51). Catalysed by 1-acyl-sn-glycerol-3-phosphate acyltransferase: E2C04_06770, E2C04_08085.
  1,2-Diacyl-sn-glycerol <=> Triacylglycerol. Triacylglycerol + CoA <=> 1,2-Diacyl-sn-glycerol + Acyl-CoA (R02251, EC 2.3.1.20). Catalysed by wax synthase / diacylglycerol O-acyltransferase: E2C04_04695, E2C04_15920, E2C04_16750.
  2,5-Dioxopentanoate <=> 2-Oxoglutarate. 2,5-Dioxopentanoate + NADP+ + H2O <=> 2-Oxoglutarate + NADPH + H+ (R00264, EC 1.2.1.3). Catalysed by aldehyde dehydrogenase (NAD+): E2C04_13190.
  4-Amino-5-hydroxymethyl-2-methylpyrimidine diphosphate + 4-Methyl-5-(2-phosphooxyethyl)thiazole <=> Thiamin monophosphate. 4-Amino-5-hydroxymethyl-2-methylpyrimidine diphosphate + 4-Methyl-5-(2-phosphooxyethyl)thiazole <=> Diphosphate + Thiamin monophosphate (R03223, EC 2.5.1.3). Catalysed by thiamine-phosphate pyrophosphorylase: E2C04_04235.
  Choline phosphate <=> CDP-choline. CTP + Choline phosphate <=> Diphosphate + CDP-choline (R01890, EC 2.7.7.15). Catalysed by choline-phosphate cytidylyltransferase: E2C04_12260.
  Phosphatidate <=> CDP-diacylglycerol. CTP + Phosphatidate <=> Diphosphate + CDP-diacylglycerol (R01799, EC 2.7.7.41). Catalysed by phosphatidate cytidylyltransferase: E2C04_06280.
  L-Arogenate <=> L-Phenylalanine. L-Arogenate <=> L-Phenylalanine + H2O + CO2 (R00691, EC 4.2.1.51). Catalysed by prephenate dehydratase: E2C04_17010.
  gamma-L-Glutamyl-L-cysteine <=> Glutathione. ATP + gamma-L-Glutamyl-L-cysteine + Glycine <=> ADP + Orthophosphate + Glutathione (R00497, EC 6.3.2.3). Catalysed by glutathione synthase: E2C04_16840.
  Hexadecanoic acid <=> Palmitoyl-CoA. ATP + Hexadecanoic acid + CoA <=> AMP + Palmitoyl-CoA + Diphosphate (R01280, EC 6.2.1.3). Catalysed by long-chain-fatty-acid---CoA ligase: E2C04_11645, E2C04_12270, E2C04_15630, E2C04_17250.
  Ubiquinone + NADH + H+ => Ubiquinol + NAD+. Ubiquinone + NADH + H+ + 4 H+ <=> Ubiquinol + NAD+ + 4 H+ (R11945, EC 7.1.1.2). Catalysed by NADH-quinone oxidoreductase subunit B: E2C04_15475; NADH-quinone oxidoreductase subunit C: E2C04_15470; NADH-quinone oxidoreductase subunit E: nuoE (E2C04_15460); NADH-quinone oxidoreductase subunit F: nuoF (E2C04_15455); NADH-quinone oxidoreductase subunit H: nuoH (E2C04_15445); NADH-quinone oxidoreductase subunit I: nuoI (E2C04_15440); NADH-quinone oxidoreductase subunit J: E2C04_15435; NADH-quinone oxidoreductase subunit K: nuoK (E2C04_15430); NADH-quinone oxidoreductase subunit L: nuoL (E2C04_15425); NADH-quinone oxidoreductase subunit M: E2C04_15420; NADH-quinone oxidoreductase subunit N: nuoN (E2C04_15415).
  D-Ribose 5-phosphate <=> 5-Phospho-alpha-D-ribose 1-diphosphate. ATP + D-Ribose 5-phosphate <=> AMP + 5-Phospho-alpha-D-ribose 1-diphosphate (R01049, EC 2.7.6.1). Catalysed by ribose-phosphate pyrophosphokinase: E2C04_03820.
  D-Ribose 5-phosphate + D-Glyceraldehyde 3-phosphate + L-Glutamine <=> Pyridoxal phosphate. D-Ribose 5-phosphate + D-Glyceraldehyde 3-phosphate + L-Glutamine <=> Pyridoxal phosphate + L-Glutamate + 3 H2O + Orthophosphate (R10089, EC 4.3.3.6). Catalysed by pyridoxal 5'-phosphate synthase pdxS subunit: pdxS (E2C04_08350); pyridoxal 5'-phosphate synthase pdxT subunit: pdxT (E2C04_08365).
  2-Oxoadipate <=> Glutaryl-CoA. 2-Oxoadipate + CoA + NAD+ <=> Glutaryl-CoA + CO2 + NADH + H+ (R01933, EC 1.2.1.-). Catalysed by dihydrolipoyl dehydrogenase: lpdA.
  Malonyl-[acyl-carrier protein] + Hexadecanoyl-[acp] <=> 3-Oxostearoyl-[acp]. Hexadecanoyl-[acp] + Malonyl-[acyl-carrier protein] <=> 3-Oxostearoyl-[acp] + Acyl-carrier protein + CO2 (R07762, EC 2.3.1.179). Catalysed by 3-oxoacyl-[acyl-carrier-protein] synthase II: E2C04_11370.
  3-Oxostearoyl-[acp] <=> (3R)-3-Hydroxyoctadecanoyl-[acyl-carrier protein]. 3-Oxostearoyl-[acp] + NADPH + H+ <=> (3R)-3-Hydroxyoctadecanoyl-[acyl-carrier protein] + NADP+ (R07763, EC 1.1.1.100). Catalysed by 3-oxoacyl-[acyl-carrier protein] reductase: E2C04_04990, E2C04_07645, E2C04_08810, E2C04_11200.
  Octanoic acid <=> [Lipoyl-carrier protein E2]-N6-octanoyl-L-lysine. ATP + Octanoic acid + Lipoyl-carrier protein E2 <=> [Lipoyl-carrier protein E2]-N6-octanoyl-L-lysine + AMP + Diphosphate (R12429, EC 6.3.1.20). Catalysed by lipoate---protein ligase: E2C04_00810.
  CoA <=> Acyl-carrier protein. CoA + Apo-[acyl-carrier protein] <=> Adenosine 3',5'-bisphosphate + Acyl-carrier protein (R01625, EC 2.7.8.7). Catalysed by holo-[acyl-carrier protein] synthase: E2C04_13730.
  Acetoacetyl-CoA <=> Acetoacetate. Succinyl-CoA + Acetoacetate <=> Succinate + Acetoacetyl-CoA (R00410, EC 2.8.3.5). Catalysed by 3-oxoacid CoA-transferase: E2C04_16430.
  Acetoacetyl-CoA <=> (S)-3-Hydroxybutanoyl-CoA. (S)-3-Hydroxybutanoyl-CoA + NADP+ <=> Acetoacetyl-CoA + NADPH + H+ (R01976, EC 1.1.1.157). Catalysed by 3-hydroxybutyryl-CoA dehydrogenase: E2C04_03305, E2C04_11850.
  Propanoyl-CoA <=> 2-Methylacetoacetyl-CoA. Propanoyl-CoA + Acetyl-CoA <=> CoA + 2-Methylacetoacetyl-CoA (R00927, EC 2.3.1.16). Catalysed by acetyl-CoA acyltransferase: E2C04_03250.
  L-Glutamate <=> L-Glutamine. L-Glutamine + H2O <=> L-Glutamate + Ammonia (R00256, EC 6.3.5.5). Catalysed by carbamoyl-phosphate synthase large subunit: carB.
  2-Oxoglutarate <=> L-Glutamate. 2 L-Glutamate + NADP+ <=> L-Glutamine + 2-Oxoglutarate + NADPH + H+ (R00114, EC 1.4.1.13). Catalysed by glutamate synthase (NADPH) large chain: gltB.
  2-Oxoglutarate <=> L-Glutamate. L-Glutamate + NAD+ + H2O <=> 2-Oxoglutarate + Ammonia + NADH + H+ (R00243, EC 1.4.1.2). Catalysed by glutamate dehydrogenase: E2C04_04710.
  (4R)-4-Hydroxy-2-oxoglutarate <=> L-erythro-4-Hydroxyglutamate. L-erythro-4-Hydroxyglutamate + 2-Oxoglutarate <=> (4R)-4-Hydroxy-2-oxoglutarate + L-Glutamate (R05052, EC 2.6.1.1). Catalysed by aspartate aminotransferase: E2C04_15200.
  Ammonia <=> Carbamoyl phosphate. ATP + Ammonia + HCO3- <=> ADP + Carbamoyl phosphate + H2O (R00150, EC 2.7.2.2). Catalysed by carbamate kinase: E2C04_10645.
  L-Aspartate <=> D-Aspartate (R00491, EC 5.1.1.13). Catalysed by aspartate racemase: E2C04_03485.
  Acetate <=> Acetyl adenylate. ATP + Acetate <=> Diphosphate + Acetyl adenylate (R00316, EC 6.2.1.1). Catalysed by acetyl-CoA synthetase: acs.
  Acetyl adenylate <=> Acetyl-CoA. Acetyl adenylate + CoA <=> AMP + Acetyl-CoA (R00236, EC 6.2.1.1). Catalysed by acetyl-CoA synthetase: acs.
  Acetaldehyde <=> Acetate. Acetaldehyde + NAD+ + H2O <=> Acetate + NADH + H+ (R00710, EC 1.2.1.3). Catalysed by aldehyde dehydrogenase (NAD+): E2C04_13190.
  L-Cysteate <=> 3-Sulfopyruvate. L-Cysteate + 2-Oxoglutarate <=> 3-Sulfopyruvate + L-Glutamate (R02433, EC 2.6.1.1). Catalysed by aspartate aminotransferase: E2C04_15200.
  Pyruvate <=> Mercaptopyruvate. Mercaptopyruvate + Thioredoxin <=> Hydrogen sulfide + Pyruvate + Thioredoxin disulfide (R03105, EC 2.8.1.2). Catalysed by thiosulfate/3-mercaptopyruvate sulfurtransferase: E2C04_02665.
  3-Sulfinylpyruvate <=> 3-Sulfino-L-alanine. 3-Sulfino-L-alanine + 2-Oxoglutarate <=> 3-Sulfinylpyruvate + L-Glutamate (R02619, EC 2.6.1.1). Catalysed by aspartate aminotransferase: E2C04_15200.
  L-Cysteine + [Enzyme]-cysteine <=> [Enzyme]-S-sulfanylcysteine. [Enzyme]-cysteine + L-Cysteine <=> [Enzyme]-S-sulfanylcysteine + L-Alanine (R07460, EC 2.8.1.7). Catalysed by cysteine desulfurase: E2C04_05610.
  Mercaptopyruvate <=> L-Cysteine. L-Cysteine + 2-Oxoglutarate <=> Mercaptopyruvate + Glutamate (R00896, EC 2.6.1.1). Catalysed by aspartate aminotransferase: E2C04_15200.
  Phosphoenolpyruvate <=> Pyruvate. Nucleoside triphosphate + Pyruvate <=> NDP + Phosphoenolpyruvate (R02320, EC 2.7.1.40). Catalysed by pyruvate kinase: pyk.
  Phosphoenolpyruvate <=> Enolpyruvoyl-2-diphospho-5'-guanosine. Phosphoenolpyruvate + GTP <=> Enolpyruvoyl-2-diphospho-5'-guanosine + Diphosphate (R12646, EC 2.7.7.105). Catalysed by 2-phospho-L-lactate/phosphoenolpyruvate guanylyltransferase: cofC.
  Enolpyruvoyl-2-diphospho-5'-guanosine <=> Dehydro coenzyme F420-0. Enolpyruvoyl-2-diphospho-5'-guanosine + 7,8-Didemethyl-8-hydroxy-5-deazariboflavin <=> GMP + Dehydro coenzyme F420-0 (R12648, EC 2.7.8.28). Catalysed by LPPG:FO 2-phospho-L-lactate transferase: E2C04_12860.
  Oxaloacetate <=> L-Aspartate. L-Aspartate + H2O + Oxygen <=> Oxaloacetate + Ammonia + Hydrogen peroxide (R00357, EC 1.4.3.16). Catalysed by L-aspartate oxidase: E2C04_15770.
  2-Oxoglutarate <=> Succinyl-CoA. 2-Oxoglutarate + CoA + NAD+ <=> Succinyl-CoA + CO2 + NADH + H+ (R08549, EC 1.2.1.105). Catalysed by dihydrolipoyl dehydrogenase: lpdA.
  2-Methylpropanoyl-CoA <=> 2-Methylprop-2-enoyl-CoA. 2-Methylpropanoyl-CoA + Acceptor <=> 2-Methylprop-2-enoyl-CoA + Reduced acceptor (R02661, EC 1.3.8.5, 1.3.8.7). Catalysed by acyl-CoA dehydrogenase: E2C04_03260; short-chain 2-methylacyl-CoA dehydrogenase: E2C04_13045.
  2-Methylprop-2-enoyl-CoA <=> (S)-3-Hydroxyisobutyryl-CoA. 2-Methylprop-2-enoyl-CoA + H2O <=> (S)-3-Hydroxyisobutyryl-CoA (R04224, EC 4.2.1.17). Catalysed by enoyl-CoA hydratase: E2C04_11755.
  (S)-Methylmalonate semialdehyde <=> Methylmalonate. (S)-Methylmalonate semialdehyde + NAD+ + H2O <=> Methylmalonate + NADH + H+ (R03869, EC 1.2.1.3). Catalysed by aldehyde dehydrogenase (NAD+): E2C04_13190.
  D-Phenylalanine <=> Phenylpyruvate. D-Phenylalanine + H2O + Quinone <=> Phenylpyruvate + Ammonia + Hydroquinone (R01374, EC 1.4.5.1). Catalysed by D-amino-acid dehydrogenase: E2C04_14165.
  2-Phenylacetamide <=> Phenylacetic acid. 2-Phenylacetamide + H2O <=> Phenylacetic acid + Ammonia (R02540, EC 3.5.1.4). Catalysed by amidase: E2C04_05915.
  L-Phenylalanine <=> L-Tyrosine. Tetrahydrobiopterin + L-Phenylalanine + Oxygen <=> Dihydrobiopterin + L-Tyrosine + H2O (R01795, EC 1.14.16.1). Catalysed by phenylalanine-4-hydroxylase: E2C04_09280.
  Mandelonitrile <=> Prunasin. Prunasin + H2O <=> Mandelonitrile + D-Glucose (R02558, EC 3.2.1.21). Catalysed by beta-glucosidase: E2C04_03800.
  Prunasin <=> Amygdalin. Prunasin + D-Glucose <=> Amygdalin + H2O (R02985, EC 3.2.1.21). Catalysed by beta-glucosidase: E2C04_03800.
  Quercetin <=> Isoquercitrin. Isoquercitrin + H2O <=> Quercetin + beta-D-Glucose (R13065, EC 3.2.1.21). Catalysed by beta-glucosidase: E2C04_03800.
  Itaconate <=> Itaconyl-CoA. ATP + Itaconate + CoA <=> ADP + Orthophosphate + Itaconyl-CoA (R02404, EC 6.2.1.5). Catalysed by succinyl-CoA synthetase alpha subunit: sucD; succinyl-CoA synthetase beta subunit: sucC.
  GTP <=> Guanosine 3'-diphosphate 5'-triphosphate. ATP + GTP <=> AMP + Guanosine 3'-diphosphate 5'-triphosphate (R00429, EC 2.7.6.5). Catalysed by GTP pyrophosphokinase: E2C04_12370.
  Guanosine 3'-diphosphate 5'-triphosphate <=> Guanosine 3',5'-bis(diphosphate). Guanosine 3'-diphosphate 5'-triphosphate + H2O <=> Guanosine 3',5'-bis(diphosphate) + Orthophosphate (R03409, EC 3.6.1.11, 3.6.1.40). Catalysed by exopolyphosphatase / guanosine-5'-triphosphate,3'-diphosphate pyrophosphatase: E2C04_03955, E2C04_15700.
  GDP <=> GTP. GTP + Pyruvate <=> GDP + Phosphoenolpyruvate (R00430, EC 2.7.1.40). Catalysed by pyruvate kinase: pyk.
  Guanine <=> GMP. GMP + Diphosphate <=> Guanine + 5-Phospho-alpha-D-ribose 1-diphosphate (R01229, EC 2.4.2.8). Catalysed by hypoxanthine phosphoribosyltransferase: hpt (E2C04_15840).
  Xanthine <=> Xanthosine 5'-phosphate. Xanthosine 5'-phosphate + Diphosphate <=> Xanthine + 5-Phospho-alpha-D-ribose 1-diphosphate (R02142, EC 2.4.2.8). Catalysed by hypoxanthine phosphoribosyltransferase: hpt.
  Xanthosine 5'-phosphate <=> Xanthosine. Xanthosine 5'-phosphate + H2O <=> Xanthosine + Orthophosphate (R02719, EC 3.1.3.5). Catalysed by 5'-nucleotidase: E2C04_14615.
  Xanthosine <=> Xanthine. Xanthosine + Orthophosphate <=> Xanthine + alpha-D-Ribose 1-phosphate (R02297, EC 2.4.2.1). Catalysed by purine-nucleoside phosphorylase: deoD; purine/pyrimidine-nucleoside phosphorylase: E2C04_02455.
  dGTP <=> dGMP. dGTP + H2O <=> dGMP + Diphosphate (R01855, EC 3.6.1.-). Catalysed by XTP/dITP diphosphohydrolase: E2C04_05145.
  Deoxyguanosine <=> dGMP. dGMP + H2O <=> Deoxyguanosine + Orthophosphate (R01968, EC 3.1.3.5). Catalysed by 5'-nucleotidase: E2C04_14615.
  Deoxyguanosine <=> Guanine. Deoxyguanosine + Orthophosphate <=> Guanine + 2-Deoxy-D-ribose 1-phosphate (R01969, EC 2.4.2.1). Catalysed by purine-nucleoside phosphorylase: deoD.
  Dihydrofolate <=> Folate. Dihydrofolate + NAD+ <=> Folate + NADH + H+ (R02235, EC 1.5.1.3). Catalysed by dihydrofolate reductase: E2C04_10375.
  Folate <=> Tetrahydrofolate. Tetrahydrofolate + 2 NAD+ <=> Folate + 2 NADH + 2 H+ (R00937, EC 1.5.1.3). Catalysed by dihydrofolate reductase: E2C04_10375.
  Folinic acid <=> 5,10-Methenyltetrahydrofolate. ATP + Folinic acid + H+ <=> ADP + Orthophosphate + 5,10-Methenyltetrahydrofolate (R02301, EC 6.3.3.2). Catalysed by 5-formyltetrahydrofolate cyclo-ligase: E2C04_14720.
  Tetrahydrofolate <=> 10-Formyltetrahydrofolate. L-Methionyl-tRNA + 10-Formyltetrahydrofolate <=> Tetrahydrofolate + N-Formylmethionyl-tRNA (R03940, EC 2.1.2.9). Catalysed by methionyl-tRNA formyltransferase: E2C04_02730, E2C04_07755.
  Tetrahydrofolate <=> 5,10-Methenyltetrahydrofolate. 5'-Phosphoribosylglycinamide + 5,10-Methenyltetrahydrofolate + H2O <=> 5'-Phosphoribosyl-N-formylglycinamide + Tetrahydrofolate (R04326, EC 2.1.2.2). Catalysed by phosphoribosylglycinamide formyltransferase 1: E2C04_13465.
  Folate <=> Tetrahydrofolate. Tetrahydrofolate + 2 NADP+ <=> Folate + 2 NADPH + 2 H+ (R00940, EC 1.5.1.3). Catalysed by dihydrofolate reductase: E2C04_10375.
  Dihydrofolate <=> Folate. Dihydrofolate + NADP+ <=> Folate + NADPH + H+ (R02236, EC 1.5.1.3). Catalysed by dihydrofolate reductase: E2C04_10375.
  L-Methionine <=> Methanethiol. O-Acetyl-L-homoserine + Methanethiol <=> L-Methionine + Acetate (R00651, EC 2.5.1.49). Catalysed by O-acetylhomoserine (thiol)-lyase: E2C04_02680.
  Thiosulfate <=> Sulfite. Thiosulfate + Cyanide ion <=> Sulfite + Thiocyanate (R01931, EC 2.8.1.1). Catalysed by thiosulfate/3-mercaptopyruvate sulfurtransferase: E2C04_02665.
  Adenylyl sulfate <=> P1,P4-Bis(5'-adenosyl)tetraphosphate. Adenylyl sulfate + ATP <=> Sulfate + P1,P4-Bis(5'-adenosyl)tetraphosphate (R01618, EC 2.7.7.53). Catalysed by ATP adenylyltransferase: E2C04_08330.
  AMP <=> Adenosine. ATP + Adenosine <=> ADP + AMP (R00185, EC 2.7.1.20). Catalysed by adenosine kinase: E2C04_06530.
  Adenosine <=> Adenine. Adenosine + Orthophosphate <=> Adenine + alpha-D-Ribose 1-phosphate (R01561, EC 2.4.2.1). Catalysed by purine-nucleoside phosphorylase: deoD; purine-nucleoside/S-methyl-5'-thioadenosine phosphorylase / adenosine deaminase: E2C04_07000; purine/pyrimidine-nucleoside phosphorylase: E2C04_02455.
  P1,P4-Bis(5'-adenosyl)tetraphosphate <=> ADP. ADP + ATP <=> Orthophosphate + P1,P4-Bis(5'-adenosyl)tetraphosphate (R00126, EC 2.7.7.53). Catalysed by ATP adenylyltransferase: E2C04_08330.
  dATP <=> dADP. dATP + Pyruvate <=> dADP + Phosphoenolpyruvate (R01138, EC 2.7.1.40). Catalysed by pyruvate kinase: pyk.
  dADP <=> dAMP. ATP + dAMP <=> ADP + dADP (R01547, EC 2.7.4.3). Catalysed by adenylate kinase: E2C04_13875.
  dAMP <=> Deoxyadenosine. dAMP + H2O <=> Deoxyadenosine + Orthophosphate (R02088, EC 3.1.3.5). Catalysed by 5'-nucleotidase: E2C04_14615.
  Deoxyadenosine <=> Deoxyinosine. Deoxyadenosine + H2O <=> Deoxyinosine + Ammonia (R02556, EC 3.5.4.4). Catalysed by adenosine deaminase: E2C04_13235, E2C04_15205.
  Deoxyadenosine <=> Adenine. Deoxyadenosine + Orthophosphate <=> Adenine + 2-Deoxy-D-ribose 1-phosphate (R02557, EC 2.4.2.1). Catalysed by purine-nucleoside phosphorylase: deoD.
  Dimethyl sulfone <=> Methanesulfonic acid. Dimethyl sulfone + 2 Reduced FMN + 2 Oxygen <=> Methanesulfonic acid + Formaldehyde + 2 FMN + 2 H2O (R10203, EC 1.14.14.35). Catalysed by dimethylsulfone monooxygenase: sfnG (E2C04_03680).
  Methanesulfonic acid <=> Sulfite. Methanesulfonic acid + Reduced FMN + Oxygen <=> FMN + Sulfite + H2O + Formaldehyde (R10206, EC 1.14.14.34, 1.14.14.5). Catalysed by FMN reductase: E2C04_03695, E2C04_08885; alkanesulfonate monooxygenase: E2C04_03690.
  Cob(I)yrinate a,c diamide <=> Adenosyl cobyrinate a,c diamide. Cob(I)yrinate a,c diamide + ATP <=> Adenosyl cobyrinate a,c diamide + Triphosphate (R05220, EC 2.5.1.17). Catalysed by cob(I)alamin adenosyltransferase: E2C04_11880; cob(I)alamin adenosyltransferase: cobO.
  Hypoxanthine <=> Deoxyinosine. Deoxyinosine + Orthophosphate <=> Hypoxanthine + 2-Deoxy-D-ribose 1-phosphate (R02748, EC 2.4.2.1). Catalysed by purine-nucleoside phosphorylase: deoD.
  IMP <=> Hypoxanthine. IMP + Diphosphate <=> Hypoxanthine + 5-Phospho-alpha-D-ribose 1-diphosphate (R01132, EC 2.4.2.8). Catalysed by hypoxanthine phosphoribosyltransferase: hpt.
  Dimethylallyl diphosphate <=> tRNA containing 6-isopentenyladenosine. Dimethylallyl diphosphate + tRNA adenine <=> Diphosphate + tRNA containing 6-isopentenyladenosine (R01122, EC 2.5.1.75). Catalysed by tRNA dimethylallyltransferase: miaA (E2C04_14495).
  3-Methyl-2-oxobutanoic acid <=> L-Valine. L-Valine + Pyruvate <=> 3-Methyl-2-oxobutanoic acid + L-Alanine (R01215, EC 2.6.1.66). Catalysed by alanine-synthesizing transaminase: E2C04_17425.
  3-Methyl-2-oxobutanoic acid <=> L-Valine. L-Valine + H2O + NAD+ <=> 3-Methyl-2-oxobutanoic acid + Ammonia + NADH + H+ (R01434, EC 1.4.1.23). Catalysed by valine dehydrogenase (NAD+): E2C04_02340.
  3-Methyl-2-oxobutanoic acid <=> [Dihydrolipoyllysine-residue (2-methylpropanoyl)transferase] S-(2-methylpropanoyl)dihydrolipoyllysine. 3-Methyl-2-oxobutanoic acid + Enzyme N6-(lipoyl)lysine <=> [Dihydrolipoyllysine-residue (2-methylpropanoyl)transferase] S-(2-methylpropanoyl)dihydrolipoyllysine + CO2 (R01701, EC 1.2.4.4). Catalysed by 2-oxoisovalerate dehydrogenase E1 component subunit alpha: pdhA; 2-oxoisovalerate dehydrogenase E1 component subunit beta: E2C04_01610.
  2-Oxobutanoate <=> 2-(alpha-Hydroxypropyl)thiamine diphosphate. 2-Oxobutanoate + Thiamin diphosphate <=> 2-(alpha-Hydroxypropyl)thiamine diphosphate + CO2 (R10996, EC 1.2.4.4). Catalysed by 2-oxoisovalerate dehydrogenase E1 component subunit alpha: pdhA; 2-oxoisovalerate dehydrogenase E1 component subunit beta: E2C04_01610.
  2-(alpha-Hydroxypropyl)thiamine diphosphate <=> Enzyme N6-(S-propyldihydrolipoyl)lysine. 2-(alpha-Hydroxypropyl)thiamine diphosphate + Enzyme N6-(lipoyl)lysine <=> Enzyme N6-(S-propyldihydrolipoyl)lysine + Thiamin diphosphate (R10997, EC 1.2.4.4). Catalysed by 2-oxoisovalerate dehydrogenase E1 component subunit alpha: pdhA; 2-oxoisovalerate dehydrogenase E1 component subunit beta: E2C04_01610.
  (S)-3-Methyl-2-oxopentanoic acid <=> [Dihydrolipoyllysine-residue (2-methylpropanoyl)transferase] S-(2-methylbutanoyl)dihydrolipoyllysine. (S)-3-Methyl-2-oxopentanoic acid + Enzyme N6-(lipoyl)lysine <=> [Dihydrolipoyllysine-residue (2-methylpropanoyl)transferase] S-(2-methylbutanoyl)dihydrolipoyllysine + CO2 (R04225, EC 1.2.4.4). Catalysed by 2-oxoisovalerate dehydrogenase E1 component subunit alpha: pdhA; 2-oxoisovalerate dehydrogenase E1 component subunit beta: E2C04_01610.
  D-Fructose 1-phosphate <=> Glycerone phosphate. D-Fructose 1-phosphate <=> Glycerone phosphate + D-Glyceraldehyde (R02568, EC 4.1.2.13). Catalysed by fructose-bisphosphate aldolase, class II: fbaA.
  beta-D-Glucose <=> beta-D-Glucose 6-phosphate. ATP + beta-D-Glucose <=> ADP + beta-D-Glucose 6-phosphate (R01600, EC 2.7.1.2). Catalysed by glucokinase: E2C04_06755.
  beta-D-Glucose <=> beta-D-Glucose 6-phosphate. Polyphosphate + beta-D-Glucose <=> Polyphosphate + beta-D-Glucose 6-phosphate (R02187, EC 2.7.1.63). Catalysed by polyphosphate glucokinase: E2C04_00855.
  CTP <=> CMP. CTP + H2O <=> CMP + Diphosphate (R00515, EC 3.6.1.-). Catalysed by nucleoside triphosphate pyrophosphatase: E2C04_13035.
  CMP <=> Cytidine. CMP + H2O <=> Cytidine + Orthophosphate (R00511, EC 3.1.3.5). Catalysed by 5'-nucleotidase: E2C04_14615.
  Cytidine <=> Uridine. Cytidine + H2O <=> Uridine + Ammonia (R01878, EC 3.5.4.5). Catalysed by cytidine deaminase: E2C04_13250.
  Cytidine <=> Cytosine. Cytidine + Orthophosphate <=> Cytosine + alpha-D-Ribose 1-phosphate (R02296, EC 2.4.2.2). Catalysed by purine/pyrimidine-nucleoside phosphorylase: E2C04_02455.
  CMP <=> Cytidine. ATP + Cytidine <=> ADP + CMP (R00513, EC 2.7.1.48). Catalysed by uridine kinase: E2C04_13220.
  CMP <=> Cytidine. UTP + Cytidine <=> UDP + CMP (R00516). Catalysed by uridine kinase: E2C04_13220.
  CMP <=> Cytidine. GTP + Cytidine <=> GDP + CMP (R00517, EC 2.7.1.48). Catalysed by uridine kinase: E2C04_13220.
  CMP <=> Cytidine. dATP + Cytidine <=> dADP + CMP (R01548). Catalysed by uridine kinase: E2C04_13220.
  CMP <=> Cytidine. dGTP + Cytidine <=> dGDP + CMP (R02091). Catalysed by uridine kinase: E2C04_13220.
  CMP <=> Cytidine. dCTP + Cytidine <=> dCDP + CMP (R02371). Catalysed by uridine kinase: E2C04_13220.
  CMP <=> Cytidine. dUTP + Cytidine <=> dUDP + CMP (R02372). Catalysed by uridine kinase: E2C04_13220.
  CDP <=> CMP. ATP + CMP <=> ADP + CDP (R00512, EC 2.7.4.25). Catalysed by CMP/dCMP kinase: E2C04_08080.
  dCTP <=> dUTP. dCTP + H2O <=> dUTP + Ammonia (R02325, EC 3.5.4.13). Catalysed by dCTP deaminase: E2C04_01810.
  dUDP <=> dUMP. ATP + dUMP <=> ADP + dUDP (R02098, EC 2.7.4.9). Catalysed by dTMP kinase: tmk.
  (3S)-3,6-Diaminohexanoate <=> (3S,5S)-3,5-Diaminohexanoate (R03275, EC 5.4.3.3). Catalysed by beta-lysine 5,6-aminomutase alpha subunit: E2C04_09130; beta-lysine 5,6-aminomutase beta subunit: E2C04_09135.
  (3S,5S)-3,5-Diaminohexanoate <=> (S)-5-Amino-3-oxohexanoic acid. (3S,5S)-3,5-Diaminohexanoate + H2O + NAD+ <=> (S)-5-Amino-3-oxohexanoic acid + Ammonia + NADH + H+ (R03349, EC 1.4.1.11). Catalysed by L-erythro-3,5-diaminohexanoate dehydrogenase: E2C04_09125.
  (S)-5-Amino-3-oxohexanoic acid <=> L-3-Aminobutyryl-CoA. (S)-5-Amino-3-oxohexanoic acid + Acetyl-CoA <=> L-3-Aminobutyryl-CoA + Acetoacetate (R10564, EC 2.3.1.247). Catalysed by 3-keto-5-aminohexanoate cleavage enzyme: E2C04_02600.
  L-3-Aminobutyryl-CoA <=> Crotonoyl-CoA. L-3-Aminobutyryl-CoA <=> Crotonoyl-CoA + Ammonia (R03030, EC 4.3.1.14). Catalysed by 3-aminobutyryl-CoA ammonia-lyase: E2C04_09140.
  D-Lysine <=> (2R,5S)-2,5-Diaminohexanoate (R02852, EC 5.4.3.3). Catalysed by beta-lysine 5,6-aminomutase alpha subunit: E2C04_09130; beta-lysine 5,6-aminomutase beta subunit: E2C04_09135.
  L-Serine <=> L-Cysteine. L-Serine + Hydrogen sulfide <=> L-Cysteine + H2O (R00891, EC 4.2.1.22). Catalysed by cystathionine beta-synthase: E2C04_04005.
  L-Serine <=> 5,10-Methylenetetrahydromethanopterin. L-Serine + 5,6,7,8-Tetrahydromethanopterin <=> 5,10-Methylenetetrahydromethanopterin + Glycine + H2O (R09099, EC 2.1.2.1). Catalysed by glycine hydroxymethyltransferase: E2C04_10200.
  Chitin <=> N-Acetyl-D-glucosamine. Chitin + H2O <=> N-Acetyl-D-glucosamine + Chitin (R01206, EC 3.2.1.14). Catalysed by chitinase: E2C04_14390.
  Chitin <=> Chitobiose. Chitin + H2O <=> Chitobiose + Chitin (R02334, EC 3.2.1.14). Catalysed by chitinase: E2C04_14390.
  Uroporphyrinogen I <=> Coproporphyrinogen I. Uroporphyrinogen I <=> Coproporphyrinogen I + 4 CO2 (R04972, EC 4.1.1.37). Catalysed by uroporphyrinogen decarboxylase: hemE.
  Protoporphyrin <=> Magnesium protoporphyrin. ATP + Protoporphyrin + Magnesium cation + H2O <=> ADP + Orthophosphate + Magnesium protoporphyrin + 2 H+ (R03877, EC 6.6.1.1). Catalysed by magnesium chelatase subunit D: E2C04_09620.
  Heme <=> Heme O. Heme + H2O + trans,trans-Farnesyl diphosphate <=> Heme O + Diphosphate (R07411, EC 2.5.1.141). Catalysed by heme o synthase: E2C04_08705.
  Heme O <=> Heme A. Heme O + H2O + 2 Acceptor <=> Heme A + 2 Reduced acceptor (R07412, EC 1.17.99.9). Catalysed by heme a synthase: E2C04_08715.
  Heme <=> Biliverdin. Heme + 6 Reduced ferredoxin + 3 Oxygen + 6 H+ <=> Biliverdin + Fe2+ + CO + 6 Oxidized ferredoxin + 3 H2O (R11579, EC 1.14.15.20). Catalysed by heme oxygenase (biliverdin-producing, ferredoxin): E2C04_13165.
  Hydroxyproline <=> L-1-Pyrroline-3-hydroxy-5-carboxylate. Hydroxyproline + NAD+ <=> L-1-Pyrroline-3-hydroxy-5-carboxylate + NADH + H+ (R03291, EC 1.5.1.2). Catalysed by pyrroline-5-carboxylate reductase: proC.
  Hydroxyproline <=> L-1-Pyrroline-3-hydroxy-5-carboxylate. Hydroxyproline + NADP+ <=> L-1-Pyrroline-3-hydroxy-5-carboxylate + NADPH + H+ (R03293, EC 1.5.1.2). Catalysed by pyrroline-5-carboxylate reductase: proC.
  UMP <=> UTP. UTP + H2O <=> UMP + Diphosphate (R00662, EC 3.6.1.-). Catalysed by nucleoside triphosphate pyrophosphatase: E2C04_13035.
  UMP <=> Uridine. UMP + H2O <=> Uridine + Orthophosphate (R00963, EC 3.1.3.5). Catalysed by 5'-nucleotidase: E2C04_14615.
  UMP <=> Uracil. UMP + Diphosphate <=> Uracil + 5-Phospho-alpha-D-ribose 1-diphosphate (R00966, EC 2.4.2.9). Catalysed by uracil phosphoribosyltransferase: E2C04_16880; pyrimidine operon attenuation protein / uracil phosphoribosyltransferase: pyrR (E2C04_07660).
  UMP <=> Uridine. UTP + Uridine <=> UDP + UMP (R00967). Catalysed by uridine kinase: E2C04_13220.
  UMP <=> Uridine. GTP + Uridine <=> GDP + UMP (R00968, EC 2.7.1.48). Catalysed by uridine kinase: E2C04_13220.
  UMP <=> Uridine. ITP + Uridine <=> IDP + UMP (R00970). Catalysed by uridine kinase: E2C04_13220.
  UMP <=> Uridine. dGTP + Uridine <=> dGDP + UMP (R01880). Catalysed by uridine kinase: E2C04_13220.
  UMP <=> Uridine. dTTP + Uridine <=> dTDP + UMP (R02097). Catalysed by uridine kinase: E2C04_13220.
  UMP <=> Uridine. dCTP + Uridine <=> dCDP + UMP (R02327). Catalysed by uridine kinase: E2C04_13220.
  UMP <=> Uridine. dUTP + Uridine <=> dUDP + UMP (R02332). Catalysed by uridine kinase: E2C04_13220.
  Thiamin diphosphate <=> Thiamin triphosphate. Thiamin diphosphate + ADP <=> Thiamin triphosphate + AMP (R11319, EC 2.7.4.3). Catalysed by adenylate kinase: E2C04_13875.
  Inositol 1-phosphate <=> myo-Inositol. Inositol 1-phosphate + H2O <=> myo-Inositol + Orthophosphate (R01185, EC 3.1.3.25). Catalysed by myo-inositol-1(or 4)-monophosphatase: E2C04_08335.
  2-Polyprenyl-6-methoxy-1,4-benzoquinone <=> 2-Polyprenyl-3-methyl-6-methoxy-1,4-benzoquinone. 2-Polyprenyl-6-methoxy-1,4-benzoquinone + S-Adenosyl-L-methionine <=> 2-Polyprenyl-3-methyl-6-methoxy-1,4-benzoquinone + S-Adenosyl-L-homocysteine (R08774). Catalysed by demethylmenaquinone methyltransferase / 2-methoxy-6-polyprenyl-1,4-benzoquinol methylase: E2C04_15485.
  Links Ubiquinol and Ubiquinone. 2 Ubiquinol + Oxygen + 4 H+ <=> 2 Ubiquinone + 2 H2O + 4 H+ (R11325, EC 7.1.1.7). Catalysed by cytochrome bd ubiquinol oxidase subunit II: cydB (E2C04_10330).
  meso-2,6-Diaminoheptanedioate <=> UDP-N-acetylmuramoyl-L-alanyl-gamma-D-glutamyl-meso-2,6-diaminopimelate. ATP + UDP-N-acetylmuramoyl-L-alanyl-D-glutamate + meso-2,6-Diaminoheptanedioate <=> ADP + Orthophosphate + UDP-N-acetylmuramoyl-L-alanyl-gamma-D-glutamyl-meso-2,6-diaminopimelate (R02788, EC 6.3.2.13). Catalysed by UDP-N-acetylmuramoyl-L-alanyl-D-glutamate--2,6-diaminopimelate ligase: E2C04_06955.
  UDP-N-acetylmuramoyl-L-alanyl-gamma-D-glutamyl-meso-2,6-diaminopimelate <=> UDP-N-acetylmuramoyl-L-alanyl-D-glutamyl-6-carboxy-L-lysyl-D-alanyl-D-alanine. ATP + UDP-N-acetylmuramoyl-L-alanyl-gamma-D-glutamyl-meso-2,6-diaminopimelate + D-Alanyl-D-alanine <=> ADP + Orthophosphate + UDP-N-acetylmuramoyl-L-alanyl-D-glutamyl-6-carboxy-L-lysyl-D-alanyl-D-alanine (R04617, EC 6.3.2.10). Catalysed by UDP-N-acetylmuramoyl-tripeptide--D-alanyl-D-alanine ligase: E2C04_06960.
